Phenylalanine, tyrosine and tryptophan biosynthesis - Nostoc sp. PCC 7107
KEGG pathway nos00400
Organism: Nostoc sp. PCC 7107 (Prokaryotes > Bacteria > Cyanobacteriota > Nostoc)
Projected from a reference pathway through KEGG orthologs, so not all of it need apply to this organism.
Class: Metabolism > Amino acid metabolism

[Tryptophan biosynthesis, chorismate => tryptophan (module M00023, complete in this genome)]
Step 1: Chorismate => Anthranilate. Chorismate + Ammonia <=> Anthranilate + Pyruvate + H2O (R00985, EC 4.1.3.27). Catalysed by anthranilate synthase component I: Nos7107_1375; anthranilate synthase component II: Nos7107_5031. Alternatively: Chorismate + L-Glutamine <=> Anthranilate + Pyruvate + L-Glutamate (R00986, EC 4.1.3.27). Catalysed by anthranilate synthase component I: Nos7107_1375; anthranilate synthase component II: Nos7107_5031.
Step 2: Anthranilate <=> N-(5-Phospho-D-ribosyl)anthranilate. N-(5-Phospho-D-ribosyl)anthranilate + Diphosphate <=> Anthranilate + 5-Phospho-alpha-D-ribose 1-diphosphate (R01073, EC 2.4.2.18). Catalysed by anthranilate phosphoribosyltransferase: Nos7107_3666.
Step 3: N-(5-Phospho-D-ribosyl)anthranilate <=> 1-(2-Carboxyphenylamino)-1-deoxy-D-ribulose 5-phosphate (R03509, EC 5.3.1.24). Catalysed by phosphoribosylanthranilate isomerase: Nos7107_1023.
Step 4: 1-(2-Carboxyphenylamino)-1-deoxy-D-ribulose 5-phosphate <=> Indoleglycerol phosphate. 1-(2-Carboxyphenylamino)-1-deoxy-D-ribulose 5-phosphate <=> Indoleglycerol phosphate + CO2 + H2O (R03508, EC 4.1.1.48). Catalysed by indole-3-glycerol phosphate synthase: Nos7107_0172, Nos7107_4623.
Step 5: Indoleglycerol phosphate <=> L-Tryptophan. L-Serine + Indoleglycerol phosphate <=> L-Tryptophan + D-Glyceraldehyde 3-phosphate + H2O (R02722, EC 4.2.1.20). Catalysed by tryptophan synthase alpha chain: Nos7107_5163; tryptophan synthase beta chain: Nos7107_4119.

[Shikimate pathway, phosphoenolpyruvate + erythrose-4P => chorismate (module M00022, partly present)]
Step 1: Phosphoenolpyruvate + D-Erythrose 4-phosphate => 2-Dehydro-3-deoxy-D-arabino-heptonate 7-phosphate. Phosphoenolpyruvate + D-Erythrose 4-phosphate + H2O <=> 2-Dehydro-3-deoxy-D-arabino-heptonate 7-phosphate + Orthophosphate (R01826, EC 2.5.1.54). Catalysed by 3-deoxy-7-phosphoheptulonate synthase: Nos7107_5062; 3-deoxy-7-phosphoheptulonate synthase: Nos7107_1961, Nos7107_3129.
Step 2: 2-Dehydro-3-deoxy-D-arabino-heptonate 7-phosphate => 3-Dehydroquinate. 2-Dehydro-3-deoxy-D-arabino-heptonate 7-phosphate <=> 3-Dehydroquinate + Orthophosphate (R03083, EC 4.2.3.4). Catalysed by 3-dehydroquinate synthase: Nos7107_0183.
Step 3: 3-Dehydroquinate <=> 3-Dehydroshikimate. 3-Dehydroquinate <=> 3-Dehydroshikimate + H2O (R03084, EC 4.2.1.10). Catalysed by 3-dehydroquinate dehydratase II: Nos7107_2557.
Step 4: 3-Dehydroshikimate <=> Shikimate. Reaction R02413. No gene is listed for this step.
Step 5: Shikimate => Shikimate 3-phosphate. ATP + Shikimate <=> ADP + Shikimate 3-phosphate (R02412, EC 2.7.1.71). Catalysed by shikimate kinase: Nos7107_1648.
Step 6: Shikimate 3-phosphate <=> 5-O-(1-Carboxyvinyl)-3-phosphoshikimate. Phosphoenolpyruvate + Shikimate 3-phosphate <=> Orthophosphate + 5-O-(1-Carboxyvinyl)-3-phosphoshikimate (R03460, EC 2.5.1.19). Catalysed by 3-phosphoshikimate 1-carboxyvinyltransferase: Nos7107_2881.
Step 7: 5-O-(1-Carboxyvinyl)-3-phosphoshikimate => Chorismate. 5-O-(1-Carboxyvinyl)-3-phosphoshikimate <=> Chorismate + Orthophosphate (R01714, EC 4.2.3.5). Catalysed by chorismate synthase: Nos7107_2142.

[Phenylalanine biosynthesis, chorismate => phenylpyruvate => phenylalanine (module M00024, partly present)]
Step 1: Chorismate <=> Prephenate (R01715, EC 5.4.99.5). Catalysed by chorismate mutase: Nos7107_2663.
Step 2: Prephenate => Phenylpyruvate. Prephenate <=> Phenylpyruvate + H2O + CO2 (R01373, EC 4.2.1.51). Catalysed by prephenate dehydratase: Nos7107_2686.
Step 3: Phenylpyruvate <=> L-Phenylalanine. L-Phenylalanine + 2-Oxoglutarate <=> Phenylpyruvate + L-Glutamate (R00694, EC 2.6.1.1, 2.6.1.9). Catalysed by aspartate aminotransferase: Nos7107_1193; histidinol-phosphate aminotransferase: Nos7107_1978, Nos7107_3847.

[Further reactions]
  3-(4-Hydroxyphenyl)pyruvate <=> L-Tyrosine. L-Tyrosine + 2-Oxoglutarate <=> 3-(4-Hydroxyphenyl)pyruvate + L-Glutamate (R00734, EC 2.6.1.1, 2.6.1.9). Catalysed by aspartate aminotransferase: Nos7107_1193; histidinol-phosphate aminotransferase: Nos7107_1978, Nos7107_3847.
  L-Arogenate => L-Tyrosine. L-Arogenate + NADP+ <=> L-Tyrosine + CO2 + NADPH + H+ (R00733, EC 1.3.1.78). Catalysed by arogenate dehydrogenase (NADP+): Nos7107_2223.
  L-Arogenate => L-Phenylalanine. L-Arogenate <=> L-Phenylalanine + H2O + CO2 (R00691, EC 4.2.1.51). Catalysed by prephenate dehydratase: Nos7107_2686.
  Indoleglycerol phosphate <=> Indole. Indoleglycerol phosphate <=> Indole + D-Glyceraldehyde 3-phosphate (R02340, EC 4.2.1.20). Catalysed by tryptophan synthase alpha chain: Nos7107_5163; tryptophan synthase beta chain: Nos7107_4119.
  Indole => L-Tryptophan. L-Serine + Indole <=> L-Tryptophan + H2O (R00674, EC 4.2.1.20). Catalysed by tryptophan synthase alpha chain: Nos7107_5163; tryptophan synthase beta chain: Nos7107_4119.

[Modules complete in this genome]
  Tryptophan biosynthesis, chorismate => tryptophan (M00023)
